Thiamine metabolism - Salmonella enterica subsp. enterica serovar Typhimurium D23580
KEGG pathway sev00730
Organism: Salmonella enterica subsp. enterica serovar Typhimurium D23580 (Prokaryotes > Bacteria > Enterobacteria > Salmonella)
Genes are placed on KEGG's reference pathway by orthology. The organism may not use every step.
Only part of this genome's gene assignments is listed here.
Class: Metabolism > Metabolism of cofactors and vitamins

[Thiamine biosynthesis, prokaryotes, AIR (+ DXP/tyrosine) => TMP/TPP (module M00127, complete in this genome)]
(1) Sulfur-carrier protein => Adenylyl-[sulfur-carrier protein]. Sulfur-carrier protein + ATP <=> Adenylyl-[sulfur-carrier protein] + Diphosphate (R07459, EC 2.7.7.73). Catalysed by sulfur carrier protein ThiS adenylyltransferase: STMMW_41151.
(2) Adenylyl-[sulfur-carrier protein] => Thiocarboxy-[sulfur-carrier protein]. [Enzyme]-S-sulfanylcysteine + Adenylyl-[sulfur-carrier protein] + Reduced acceptor <=> AMP + Thiocarboxy-[sulfur-carrier protein] + [Enzyme]-cysteine + Acceptor (R07461, EC 2.8.1.4). Catalysed by tRNA uracil 4-sulfurtransferase: STMMW_04951.
(3) New starting compound: L-Tyrosine => Iminoglycine. L-Tyrosine + S-Adenosyl-L-methionine + Reduced acceptor <=> Iminoglycine + 4-Cresol + 5'-Deoxyadenosine + L-Methionine + Acceptor (R10246, EC 4.1.99.19). Catalysed by 2-iminoacetate synthase: STMMW_41121.
(4) 1-Deoxy-D-xylulose 5-phosphate + Iminoglycine + Thiocarboxy-[sulfur-carrier protein] => 2-[(2R,5Z)-2-Carboxy-4-methylthiazol-5(2H)-ylidene]ethyl phosphate. 1-Deoxy-D-xylulose 5-phosphate + Iminoglycine + Thiocarboxy-[sulfur-carrier protein] <=> 2-[(2R,5Z)-2-Carboxy-4-methylthiazol-5(2H)-ylidene]ethyl phosphate + Sulfur-carrier protein + 2 H2O (R10247, EC 2.8.1.10). Catalysed by thiazole synthase: STMMW_41131.
(5) 2-[(2R,5Z)-2-Carboxy-4-methylthiazol-5(2H)-ylidene]ethyl phosphate => 2-(2-Carboxy-4-methylthiazol-5-yl)ethyl phosphate. Reaction R09977.
(6) New starting compound: Aminoimidazole ribotide => 4-Amino-2-methyl-5-(phosphooxymethyl)pyrimidine. Aminoimidazole ribotide + S-Adenosyl-L-methionine <=> 4-Amino-2-methyl-5-(phosphooxymethyl)pyrimidine + 5'-Deoxyadenosine + L-Methionine + Formate + CO (R03472, EC 4.1.99.17). Catalysed by phosphomethylpyrimidine synthase: STMMW_41171.
(7) 4-Amino-2-methyl-5-(phosphooxymethyl)pyrimidine => 4-Amino-5-hydroxymethyl-2-methylpyrimidine diphosphate. ATP + 4-Amino-2-methyl-5-(phosphooxymethyl)pyrimidine <=> ADP + 4-Amino-5-hydroxymethyl-2-methylpyrimidine diphosphate (R04509, EC 2.7.4.7). Catalysed by hydroxymethylpyrimidine/phosphomethylpyrimidine kinase: STMMW_21771.
(8) 4-Amino-5-hydroxymethyl-2-methylpyrimidine diphosphate + 2-(2-Carboxy-4-methylthiazol-5-yl)ethyl phosphate => Thiamin monophosphate. 4-Amino-5-hydroxymethyl-2-methylpyrimidine diphosphate + 2-(2-Carboxy-4-methylthiazol-5-yl)ethyl phosphate <=> Thiamin monophosphate + Diphosphate + CO2 (R10712, EC 2.5.1.3). Catalysed by thiamine-phosphate pyrophosphorylase: STMMW_41161.
(9) Thiamin monophosphate => Thiamin diphosphate. ATP + Thiamin monophosphate <=> ADP + Thiamin diphosphate (R00617, EC 2.7.4.16). Catalysed by thiamine-monophosphate kinase: STMMW_04891.

[Thiamine salvage pathway, HMP/HET => TMP (module M00899, complete in this genome)]
(1) 5-(2-Hydroxyethyl)-4-methylthiazole => 4-Methyl-5-(2-phosphooxyethyl)thiazole. ATP + 5-(2-Hydroxyethyl)-4-methylthiazole <=> ADP + 4-Methyl-5-(2-phosphooxyethyl)thiazole (R04448, EC 2.7.1.50). Catalysed by hydroxyethylthiazole kinase: STMMW_21781.
(2) New starting compound: 4-Amino-5-hydroxymethyl-2-methylpyrimidine => 4-Amino-2-methyl-5-(phosphooxymethyl)pyrimidine. ATP + 4-Amino-5-hydroxymethyl-2-methylpyrimidine <=> ADP + 4-Amino-2-methyl-5-(phosphooxymethyl)pyrimidine (R03471, EC 2.7.1.49). Catalysed by hydroxymethylpyrimidine/phosphomethylpyrimidine kinase: STMMW_21771.
(3) 4-Amino-2-methyl-5-(phosphooxymethyl)pyrimidine => 4-Amino-5-hydroxymethyl-2-methylpyrimidine diphosphate. Reaction R04509 (STMMW_21771), as in step 7 of module M00127.
(4) 4-Amino-5-hydroxymethyl-2-methylpyrimidine diphosphate + 4-Methyl-5-(2-phosphooxyethyl)thiazole => Thiamin monophosphate. 4-Amino-5-hydroxymethyl-2-methylpyrimidine diphosphate + 4-Methyl-5-(2-phosphooxyethyl)thiazole <=> Diphosphate + Thiamin monophosphate (R03223, EC 2.5.1.3). Catalysed by thiamine-phosphate pyrophosphorylase: STMMW_41161.

[Further reactions]
* Thiamin monophosphate => Thiamine. Thiamin monophosphate + H2O <=> Thiamine + Orthophosphate (R02135, EC 3.1.3.100). Catalysed by ribosome biogenesis GTPase / thiamine phosphate phosphatase: STMMW_42971.
* Thiamin diphosphate => Thiamin monophosphate. Thiamin diphosphate + H2O <=> Thiamin monophosphate + Orthophosphate (R00615, EC 3.6.1.-). Catalysed by ribosome biogenesis GTPase / thiamine phosphate phosphatase: STMMW_42971.
* Thiamin diphosphate => Thiamin triphosphate. Thiamin diphosphate + ADP <=> Thiamin triphosphate + AMP (R11319, EC 2.7.4.3). Catalysed by adenylate kinase: STMMW_05581.
* Thiamine => Thiamin monophosphate. ATP + Thiamine <=> ADP + Thiamin monophosphate (R02134, EC 2.7.1.89). Catalysed by thiamine kinase: STMMW_12171.
* D-Glyceraldehyde 3-phosphate + Pyruvate => 1-Deoxy-D-xylulose 5-phosphate. Pyruvate + D-Glyceraldehyde 3-phosphate <=> 1-Deoxy-D-xylulose 5-phosphate + CO2 (R05636, EC 2.2.1.7). Catalysed by 1-deoxy-D-xylulose-5-phosphate synthase: STMMW_04921.
* [Enzyme]-cysteine + L-Cysteine => [Enzyme]-S-sulfanylcysteine. [Enzyme]-cysteine + L-Cysteine <=> [Enzyme]-S-sulfanylcysteine + L-Alanine (R07460, EC 2.8.1.7). Catalysed by cysteine desulfurase: STMMW_25601.

[Modules complete in this genome]
* Thiamine biosynthesis, prokaryotes, AIR (+ DXP/tyrosine) => TMP/TPP (M00127)
* Thiamine salvage pathway, HMP/HET => TMP (M00899)
